RA4 (SystemsBioinformatics/pub-data): Reactions with no subsystem
Organism: Pseudomonas putida KT2440
132 reactions and 270 genes.

- H2O + Cellobiose <-> 2 beta-D-Glucose in the system. cellobiose glucohydrolase (EC 3.2.1.21), encoded by PP_1403.
- NAD+ + 2 Glutathione <-> NADH + H+ + Glutathione disulfide in the system. glutathione:NAD+ oxidoreductase (EC 1.8.1.7), encoded by PP_3819.
- Carbonic acid <-> H2O + CO2 in the system. carbonate hydro-lyase (carbon-dioxide-forming); (EC 4.2.1.1), encoded by PP_0100.
- H2O + Adenosine 3',5'-bisphosphate <-> Orthophosphate + AMP in the system. adenosine-3',5'-bisphosphate 3'-phosphohydrolase (EC 3.1.3.7, 3.1.3.97), encoded by PP_0261 or PP_4500.
- Oxygen + (S)-Malate <-> Hydrogen peroxide + Oxaloacetate in the system. (S)-Malate:oxygen oxidoreductase (EC 1.1.5.4), encoded by PP_1251 or PP_2925 or PP_0751.
- S-Adenosyl-L-methionine + tRNA guanine <-> S-Adenosyl-L-homocysteine + tRNA containing N1-methylguanine in the system. S-adenosyl-L-methionine:tRNA guanine N1-methyltransferase; (EC 2.1.1.228), encoded by PP_1464.
- S-Adenosyl-L-methionine + tRNA containing 5-aminomethyl-2-thiouridine <-> S-Adenosyl-L-homocysteine + tRNA containing 5-methylaminomethyl-2-thiouridylate in the system. S-adenosyl-L-methionine:tRNA 5-methylaminomethyl-2-thiouridine methyltransferase; (EC 2.1.1.61), encoded by PP_1751.
- S-Adenosyl-L-methionine + Demethylmenaquinol <-> S-Adenosyl-L-homocysteine + Menaquinol in the system. S-adenosyl-L-methione:demethylmenaquinol methyltransferase (EC 2.1.1.163), encoded by PP_5011 or PP_1987.
- 2 S-Adenosyl-L-methionine + Sulfur donor + [Ribosomal protein S12]-L-aspartate <-> S-Adenosyl-L-homocysteine + L-Methionine + 5'-Deoxyadenosine + [Ribosomal protein S12]-3-methylthioaspartate in the system. [ribosomal protein S12]-L-aspartate:sulfur-donor,S-adenosyl-L-methionine C3-methylthiotransferase (EC 2.8.4.4), encoded by PP_1197.
- S-Adenosyl-L-methionine + 3-O-Phospho-alpha-D-Man-(1->2)-alpha-D-Man-(1->2)-alpha-D-Man-(1->3)-alpha-D-Man-(1->3)-[alpha-D-Man-(1->2)-alpha-D-Man-(1->2)-alpha-D-Man-(1->3)-alpha-D-Man-(1->3)]n-alpha-D-Man-(1->3)-alpha-D-Man-(1->3)-alpha-D-GlcNAc-diphospho-ditrans,octacis-undecaprenol <-> S-Adenosyl-L-homocysteine + 3-O-Methylphospho-alpha-D-Man-(1->2)-alpha-D-Man-(1->2)-alpha-D-Man-(1->3)-alpha-D-Man-(1->3)-[alpha-D-Man-(1->2)-alpha-D-Man-(1->2)-alpha-D-Man-(1->3)-alpha-D-Man-(1->3)]n-alpha-D-Man-(1->3)-alpha-D-Man-(1->3)-alpha-D-GlcNAc-diphospho-ditrans,octacis-undecaprenol in the system. S-adenosyl-L-methionine:3-O-phospho-alpha-D-Man-(1->2)-alpha-D-Man-(1->2)-alpha-D-Man-(1->3)-alpha-D-Man-(1->3)-[alpha-D-Man-(1->2)-alpha-D-Man-(1->2)-alpha-D-Man-(1->3)-alpha-D-Man-(1->3)]n-alpha-D-Man-(1->3)-alpha-D-Man-(1->3)-alpha-D-GlcNAc-alpha-diphospho-ditrans,octacis-undecaprenol 3-phospho-methyltransferase (EC 2.1.1.294), encoded by PP_1780.
- S-Adenosyl-L-methionine + Protein glutamine <-> S-Adenosyl-L-homocysteine + Protein N5-methyl-L-glutamine in the system. S-adenosyl-L-methionine:[protein]-L-glutamine (N5-glutamine)-methyltransferase (EC 2.1.1.297, 2.1.1.298), encoded by PP_0734 or PP_1827.
- Oxygen + 2 Menaquinol <-> 2 H2O + 2 Menaquinone in the system. menaquinol:O2 oxidoreductase (H+-transporting) (EC 1.10.3.12), encoded by PP_0813 or PP_0812 or PP_0814.
- NADP+ + D-Glucose 6-phosphate <-> NADPH + H+ + D-Glucono-1,5-lactone 6-phosphate in the system. D-glucose-6-phosphate:NADP+ 1-oxidoreductase (EC 1.1.1.49, 1.1.1.363), encoded by PP_5351 or PP_1022 or PP_4042.
- NADP+ + Acyl-[acyl-carrier protein] <-> NADPH + H+ + trans-2,3-Dehydroacyl-[acyl-carrier protein] in the system. acyl-[acyl-carrier protein]:NADP+ oxidoreductase (EC 1.3.1.10, 1.3.1.39, 1.3.1.104), encoded by PP_2783.
- NAD+ + 5,6-Dihydrothymine <-> NADH + H+ + Thymine in the system. 5,6-dihydrothymine:NAD+ oxidoreductase (EC 1.3.1.1), encoded by PP_4038 or PP_4037.
- NAD+ + Dihydrolipoamide <-> NADH + H+ + Lipoamide in the system. Dihydrolipoamide:NAD+ oxidoreductase (EC 1.8.1.4), encoded by PP_5366 or PP_4187 or PP_4404.
- NADP+ + (3R)-3-Hydroxyacyl-CoA <-> NADPH + H+ + 3-Oxoacyl-CoA in the system. (3R)-3-hydroxyacyl-CoA:NADP+ oxidoreductase (EC 1.1.1.36), encoded by PP_1914 or PP_2783 or PP_1946 or PP_1953 or PP_3926 or PP_3073 or PP_2784 or PP_1951.
- dTDP-glucose <-> dTDP-galactose in the system. dTDPglucose 4-epimerase (EC 5.1.3.2), encoded by PP_1803 or PP_0918 or PP_1785 or PP_3129 or PP_0501.
- Mercaptopyruvate + Hydrogen cyanide <-> Pyruvate + Thiocyanate in the system. 3-mercaptopyruvate:cyanide sulfurtransferase (EC 2.8.1.2), encoded by PP_5118 or PP_4907.
- Pyruvate + Enzyme N6-(lipoyl)lysine <-> CO2 + [Dihydrolipoyllysine-residue acetyltransferase] S-acetyldihydrolipoyllysine in the system. pyruvate:[dihydrolipoyllysine-residue acetyltransferase]-lipoyllysine 2-oxidoreductase (decarboxylating, acceptor-acetylating) (EC 1.2.4.1), encoded by PP_0555 or PP_4402 or PP_0554 or PP_0339.
- Thiamin diphosphate + 2-Acetolactate <-> Pyruvate + 2-(alpha-Hydroxyethyl)thiamine diphosphate in the system. 2-Acetolactate pyruvate-lyase (carboxylating) (EC 2.2.1.6), encoded by PP_4680 or PP_1157 or PP_3365 or PP_4679.
- Thiamin diphosphate + (S)-2-Acetolactate <-> Pyruvate + 2-(alpha-Hydroxyethyl)thiamine diphosphate in the system. (S)-2-Acetolactate pyruvate-lyase (carboxylating) (EC 2.2.1.6), encoded by PP_4680 or PP_1157 or PP_3365 or PP_4679.
- H2O + 2-Iminopropanoate <-> Ammonia + Pyruvate in the system. 2-iminopropanoate aminohydrolase (EC 3.5.99.10), encoded by PP_5303 or PP_2247.
- 2-Oxobutanoate + 2-(alpha-Hydroxyethyl)thiamine diphosphate <-> Thiamin diphosphate + (S)-2-Aceto-2-hydroxybutanoate in the system. (S)-2-Aceto-2-hydroxybutanoate pyruvate-lyase (carboxylating) (EC 2.2.1.6), encoded by PP_4680 or PP_1157 or PP_3365 or PP_4679.
- Oxygen + Gallate <-> H2O + 2-Pyrone-4,6-dicarboxylate in the system. Gallate:oxygen 3,4-oxidoreductase (decyclizing) (EC 1.13.11.3), encoded by PP_4655 or PP_4656.
- Oxygen + Gallate <-> (1E,3E)-4-Hydroxybuta-1,3-diene-1,2,4-tricarboxylate in the system. gallate:oxygen 4,5-oxidoreductase (decyclizing) (EC 1.13.11.8, 1.13.11.57), encoded by PP_2518.
- O-Acetyl-L-serine + Hydrogen selenide <-> Acetate + L-Selenocysteine in the system. O3-Acetyl-L-serine acetate-lyase (adding hydrogen sulfide) (EC 2.5.1.47), encoded by PP_4571 or PP_1654 or PP_1113.
- H+ + Thiosulfate + Thioredoxin + O-Acetyl-L-serine <-> Acetate + Sulfite + L-Cysteine + Thioredoxin disulfide in the system. O3-acetyl-L-serine:thiosulfate 2-amino-2-carboxyethyltransferase (reducing, L-cysteine-forming); (EC 2.5.1.47, 2.5.1.49), encoded by PP_4571 or PP_1654 or PP_1113 or PP_0659 or PP_2528.
- O-Acetyl-L-homoserine + L-Selenocysteine <-> Acetate + L-Selenocystathionine in the system. O-Acetylhomoserine succinate-lyase (adding cysteine) (EC 2.5.1.48), encoded by PP_0659.
- H2O + L-Selenocystathionine <-> Ammonia + 2-Oxobutanoate + L-Selenocysteine in the system. Selenocystathionine Lysteine-lyase (deaminating) (EC 4.4.1.1), encoded by PP_0659 or PP_4594.
- H2O + 2-Iminobutanoate <-> Ammonia + 2-Oxobutanoate in the system. 2-iminobutanoate aminohydrolase (EC 3.5.99.10), encoded by PP_5303 or PP_2247.
- L-Serine + Selenohomocysteine <-> H2O + L-Selenocystathionine in the system. L-Serine hydro-lyase (adding homocysteine) (EC 4.2.1.22), encoded by PP_4571 or PP_1113.
- AMP + Acceptor + Sulfite <-> Reduced acceptor + Adenylyl sulfate in the system. AMP,sulfite:acceptor oxidoreductase (adenosine-5'-phosphosulfate-forming) (EC 1.8.99.2), encoded by PP_0205.
- 2 Acceptor + Glycine <-> CO2 + 2 Reduced acceptor + H+ + Cyanide ion in the system. glycine:acceptor oxidoreductase (cyanide-forming) (EC 1.4.99.5), encoded by PP_4456.
- Acceptor + Ubiquinol <-> Reduced acceptor + Ubiquinone in the system. NADH:ubiquinone oxidoreductase (EC 1.6.5.3), encoded by PP_1803 or PP_0918 or PP_2986 or PP_4119 or PP_4121 or PP_4122 or PP_2183 or PP_4123 or PP_2184 or PP_4124 or PP_2185 or PP_4125 or PP_4126 or PP_4127 or PP_4128 or PP_4129 or PP_2230 or PP_4130 or PP_4131 or PP_2228.
- 4 Oxygen + 5 Reduced acceptor + Heme <-> 4 H2O + 5 Acceptor + Formaldehyde + Fe2+ + 15-Oxo-beta-bilirubin in the system. protoheme,hydrogen-donor:oxygen oxidoreductase (beta-methene-oxidizing, hydroxylating) (EC 1.14.99.48), encoded by PP_2592 or PP_2416 or PP_4687.
- Succinate + Cystathionine <-> L-Cysteine + O-Succinyl-L-homoserine in the system. O-Succinyl-L-homoserine succinate-lyase (adding cysteine) (EC 2.5.1.48), encoded by PP_0659.
- L-Cysteine + [Protein]-L-cysteine <-> L-Alanine + [Protein]-S-sulfanyl-L-cysteine in the system. L-cysteine:sulfur-acceptor sulfurtransferase (EC 2.8.1.7), encoded by PP_1529 or PP_0842 or PP_2435 or PP_4350.
- H2O + N-Acetylmuramoyl-Ala <-> L-Alanine + N-Acetylmuramate in the system. N-Acetylmuramoyl-Ala amidohydrolase (EC 3.5.1.28), encoded by PP_0130 or PP_4897.
- [Protein]-L-cysteine + [Enzyme]-S-sulfanylcysteine <-> [Enzyme]-cysteine + [Protein]-S-sulfanyl-L-cysteine in the system. [enzyme]-S-sulfanylcysteine:sulfur-acceptor sulfurtransferase (EC 2.8.1.7), encoded by PP_0842 or PP_2435 or PP_4350.
- NADH + H+ + Vitamin K <-> NAD+ + Reduced Vitamin K in the system. NADH:(quinone-acceptor) oxidoreductase (EC 1.6.5.2), encoded by PP_3720 or PP_2789 or PP_1644.
- Queuine + tRNA guanine <-> Guanine + tRNA queuine in the system. tRNA-guanosine34:queuine tRNA-D-ribosyltransferase (EC 2.4.2.29), encoded by PP_0833.
- tRNA guanine + 7-Aminomethyl-7-carbaguanine <-> Guanine + tRNA 7-aminomethyl-7-carbaguanine in the system. tRNA-guanosine34:7-aminomethyl-7-carbaguanine tRNA-D-ribosyltransferase (EC 2.4.2.29), encoded by PP_0833.
- Protein + L-Leucyl-tRNA <-> tRNA(Leu) + L-Leucyl-protein in the system. L-leucyl-tRNA(Leu):protein leucyltransferase (EC 2.3.2.6), encoded by PP_4005.
- L-Leucyl-tRNA + L-Lysyl-protein <-> tRNA(Leu) + L-Leucyl-L-lysyl-protein in the system. L-leucyl-tRNA(Leu):[protein] N-terminal L-lysine leucyltransferase (EC 2.3.2.6), encoded by PP_4005.
- L-Leucyl-tRNA + L-Arginyl-protein <-> tRNA(Leu) + L-Leucyl-L-arginyl-protein in the system. L-leucyl-tRNA(Leu):[protein] N-terminal L-arginine leucyltransferase (EC 2.3.2.6), encoded by PP_4005.
- L-Leucyl-tRNA + L-Glutamyl-protein <-> tRNA(Leu) + L-Leucyl-L-glutamyl-protein in the system. L-leucyl-tRNA(Leu):[protein] N-terminal L-glutamate leucyltransferase (EC 2.3.2.29), encoded by PP_4006.
- L-Leucyl-tRNA + L-Aspartyl-protein <-> tRNA(Leu) + L-Leucyl-L-aspartyl-protein in the system. L-leucyl-tRNA(Leu):[protein] N-terminal L-aspartate leucyltransferase (EC 2.3.2.29), encoded by PP_4006.
- Amino acid + Leukotriene C4 <-> 5-L-Glutamyl amino acid + Leukotriene D4 in the system. (5-Glutamyl)-peptide:amino-acid 5-glutamyltransferase (EC 2.3.2.2), encoded by PP_3535 or PP_4659.
- H2O + Monocarboxylic acid amide <-> Ammonia + Carboxylate in the system. Monocarboxylic acid amide amidohydrolase (EC 3.5.1.4), encoded by PP_2932.
- NADH + Oxygen + H+ + 3,7-Dimethylocta-1,6-dien-3-ol <-> H2O + NAD+ + (E)-3,7-Dimethylocta-1,6-diene-3,8-diol in the system. linalool,NADH:oxygen oxidoreductase (8-hydroxylating) (EC 1.14.13.151), encoded by PP_1950.
- NADP+ + (R)-2,3-Dihydroxy-3-methylbutanoate <-> NADPH + H+ + (S)-2-Acetolactate in the system. (R)-2,3-dihydroxy-3-methylbutanoate:NADP+ oxidoreductase (isomerizing) (EC 1.1.1.86, 1.1.1.383), encoded by PP_4678.
- FAD + 3alpha,7alpha-Dihydroxy-5beta-cholestanoyl-CoA <-> FADH2 + 3alpha,7alpha-Dihydroxy-5beta-cholest-24-enoyl-CoA in the system. rxn03129 (EC 1.3.99.-), encoded by PP_3492 or PP_2216.
- FAD + 3alpha,7alpha,12alpha-Trihydroxy-5beta-cholestanoyl-CoA <-> FADH2 + 3alpha,7alpha,12alpha-Trihydroxy-5beta-cholest-24-enoyl-CoA in the system. rxn03148 (EC 1.3.99.-), encoded by PP_3492 or PP_2216.
- H2O + ATP + L-Selenomethionine <-> Orthophosphate + Diphosphate + Se-Adenosylselenomethionine in the system. ATP:L-selenomethione S-adenosyltransferase (EC 2.5.1.6), encoded by PP_4967.
- 4-Carboxy-4-hydroxy-2-oxoadipate <-> H2O + 4-Carboxy-2-oxo-3-hexenedioate in the system. 4-Carboxy-4-hydroxy-2-oxoadipate hydro-lyase (EC 4.2.1.80), encoded by PP_2652.
- NAD+ + 3alpha,7alpha,26-Trihydroxy-5beta-cholestane <-> NADH + H+ + 3alpha,7alpha-Dihydroxy-5beta-cholestan-26-al in the system. rxn03282 (EC 1.1.1.1), encoded by PP_5210 or PP_2962 or PP_4760 or PP_2988 or PP_0072 or PP_1720 or PP_2953.
- H2O + NAD+ + 3alpha,7alpha-Dihydroxy-5beta-cholestan-26-al <-> NADH + H+ + 3alpha,7alpha-Dihydroxy-5beta-cholestanate in the system. 3alpha,7alpha-Dihydroxy-5beta-cholestan-26-al:NAD+ oxidoreductase (EC 1.2.1.3), encoded by PP_2487 or PP_3646 or PP_1948 or PP_0708 or PP_5372 or PP_2694 or PP_5120 or PP_5258.
- (5-L-Glutamyl)-peptide + Se-Methyl-L-selenocysteine <-> Peptide + gamma-Glutamyl-Se-methylselenocysteine in the system. (5-L-glutamyl)-peptide:Se-Methylselenocysteine 5-glutamyltransferase (EC 2.3.2.2), encoded by PP_3535 or PP_4659.
- H2O + Se-Adenosyl-L-selenohomocysteine <-> Adenosine + Selenohomocysteine in the system. Se-Adenosylselenohomocysteine hydrolase (EC 3.3.1.1), encoded by PP_4976.
- H2O + Cyanoglycoside <-> D-Glucose + Cyanohydrin in the system. Cyanoglycoside glucohydrolase (EC 3.2.1.21), encoded by PP_1403.
- H2O + Crotonoyl-CoA <-> 3-Hydroxybutanoyl-CoA in the system. rxn03874 (EC 4.2.1.17), encoded by PP_3284 or PP_4030 or PP_3491 or PP_1412 or PP_3732 or PP_1845.
- NADP+ + 3-Hydroxybutanoyl-CoA <-> NADPH + H+ + Acetoacetyl-CoA in the system. (S)-3-Hydroxybutanoyl-CoA:NADP+ oxidoreductase (EC 1.1.1.157), encoded by PP_3282 or PP_3755.
- NAD+ + O-Phospho-4-hydroxy-L-threonine <-> NADH + CO2 + H+ + 3-Amino-2-oxopropyl phosphate in the system. 4-(phosphonooxy)threonine:NAD oxidoreductase (EC 1.1.1.262), encoded by PP_0402.
- 2 GTP <-> 2 Diphosphate + 3',5'-Cyclic diGMP in the system. GTP:GTP guanylyltransferase (EC 2.7.7.65), encoded by PP_0563 or PP_4959 or PP_1494 or PP_3761 or PP_1411 or PP_2097 or PP_0129 or PP_3932 or PP_0798 or PP_3348 or PP_0216 or PP_2413 or PP_2505 or PP_4405 or PP_3242 or PP_1155 or PP_4670 or PP_3711 or PP_3452 or PP_0369 or PP_4824 or PP_4991 or PP_5320 or PP_1012 or PP_2557 or PP_0901 or PP_2403 or PP_3663 or PP_3454 or PP_0271 or PP_3730 or PP_1181 or PP_0246 or PP_1438 or PP_4363 or PP_4988 or PP_1875 or PP_4503 or PP_5383 or PP_3758 or PP_4157.
- H2O + 3',5'-Cyclic diGMP <-> 5'-Phosphoguanylyl(3'->5')guanosine in the system. cyclic bis(3->5')diguanylate 3-guanylylhydrolase (EC 3.1.4.52), encoded by PP_4959 or PP_1983 or PP_1144 or PP_1761 or PP_3319 or PP_3711 or PP_0386 or PP_1154 or PP_2258 or PP_3182 or PP_0337 or PP_0672 or PP_3581 or PP_0218 or PP_5263 or PP_0914 or PP_0131 or PP_3672 or PP_3435 or PP_0165.
- beta-D-Ribopyranose <-> beta-D-Ribofuranose in the system. D-ribose pyranase (EC 5.4.99.62), encoded by PP_2459.
- H2O + Oxygen + tRNA containing 5-carboxymethylaminomethyl-2-thiouridine <-> Hydrogen peroxide + Glyoxylate + tRNA containing 5-aminomethyl-2-thiouridine in the system. tRNA containing 5-carboxymethylaminomethyl-2-thiouridine:oxygen oxidoreductase (EC 1.5.3.-), encoded by PP_1751.
- NADP+ + 2-Dehydro-L-idonate <-> NADPH + H+ + 2,5-Didehydro-D-gluconate in the system. 2-dehydro-L-idonate:NADP+ 5-oxidoreductase (EC 1.1.1.274, 1.1.1.346), encoded by PP_2368 or PP_3671 or PP_3120.
- NADPH + Oxygen + H+ + 2 Flaviolin <-> 2 H2O + NADP+ + 3,3'-Biflaviolin in the system. flaviolin,NADPH:oxygen oxidoreductase (3,3'-biflaviolin-forming) (EC 1.14.21.7), encoded by PP_1955.
- NADPH + Oxygen + H+ + 2 Flaviolin <-> 2 H2O + NADP+ + 3,8'-Biflaviolin in the system. flaviolin,NADPH:oxygen oxidoreductase (3,8'-biflaviolin-forming) (EC 1.14.21.7), encoded by PP_1955.
- sn-Glycerol 3-phosphate + Acyl-[acyl-carrier protein] <-> Acyl-carrier protein + 1-Acyl-sn-glycerol 3-phosphate in the system. acyl-ACP:sn-glycerol-3-phosphate 1-O-acyltransferase (EC 2.3.1.15), encoded by PP_1520 or PP_1912 or PP_0391.
- Acyl-[acyl-carrier protein] + 1-Acyl-sn-glycerol 3-phosphate <-> Acyl-carrier protein + Phosphatidate in the system. acyl-ACP:1-acyl-sn-glycerol-3-phosphate 2-O-acyltransferase (EC 2.3.1.51), encoded by PP_0058 or PP_1844 or PP_0923.
- Di[3-deoxy-D-manno-octulosonyl]-lipid IV(A) + Hexadecenoyl-[acyl-carrier protein] <-> Acyl-carrier protein + (9Z)-Hexadec-9-enoyl-KDO2-lipid IV(A) in the system. (9Z)-hexadec-9-enoyl-[acyl-carrier protein]:KDO2-lipid IV(A) O-palmitoleoyltransferase (EC 2.3.1.242), encoded by PP_1735.
- 8 NADPH + 8 H+ + Acyl-carrier protein + Eicosanoyl-CoA + 4 Methylmalonyl-CoA <-> 4 H2O + 8 NADP+ + 5 CoA + 4 CO2 + C32-Mycocerosyl-[acp] in the system. eicosanoyl-CoA:methylmalonyl-CoA C-acyltransferase (mycocerosate-forming) (EC 2.3.1.111), encoded by PP_0072 or PP_1720 or PP_2827 or PP_3606.
- ATP + 2 CTP + tRNA precursor <-> 3 Diphosphate + tRNA with a 3' CCA end in the system. CTP,CTP,ATP:tRNA cytidylyl,cytidylyl,adenylyltransferase (EC 2.7.7.72), encoded by PP_0394 or PP_4697.
- ATP + tRNA with a 3' CC end <-> Diphosphate + tRNA with a 3' CCA end in the system. ATP:tRNA adenylyltransferase (EC 2.7.7.72), encoded by PP_0394 or PP_4697.
- CTP + tRNA precursor <-> Diphosphate + tRNA with a 3' cytidine in the system. CTP:tRNA cytidylyltransferase (EC 2.7.7.72), encoded by PP_0394 or PP_4697.
- CTP + tRNA with a 3' cytidine <-> Diphosphate + tRNA with a 3' CC end in the system. CTP:tRNA cytidylyltransferase (EC 2.7.7.72), encoded by PP_0394 or PP_4697.
- H2O + D-Amino acid + Quinone <-> Ammonia + 2-Oxo acid + Hydroquinone (C15603) in the system. D-amino acid:quinone oxidoreductase (deaminating) (EC 1.4.5.1), encoded by PP_5270 or PP_4434 or PP_3596 or PP_4311.
- ATP + D-Alanine + (R)-Lactate <-> ADP + Orthophosphate + D-Alanyl-(R)-lactate in the system. D-alanine:(R)-lactate ligase (ADP-forming) (EC 6.1.2.1), encoded by PP_4346.
- ATP + L-Lysine + [tRNA(Ile2)]-cytidine34 <-> H2O + Diphosphate + AMP + [tRNA(Ile2)]-lysidine34 in the system. L-lysine:[tRNA(Ile2)]-cytidine34 ligase (AMP-forming) (EC 6.3.4.19), encoded by PP_1608.
- CMP-3-deoxy-D-manno-octulosonate + Di[3-deoxy-D-manno-octulosonyl]-lipid IV(A) <-> CMP + alpha-Kdo-(2->8)-alpha-Kdo-(2->4)-alpha-Kdo-(2->6)-lipid IVA in the system. CMP-3-deoxy-D-manno-oct-2-ulosonate:(KDO)2-lipid IVA 3-deoxy-D-manno-oct-2-ulosonate transferase [(2->8) glycosidic bond-forming] (EC 2.4.99.14), encoded by PP_4928.
- Sedoheptulose 7-phosphate <-> D-glycero-D-manno-Heptose 7-phosphate in the system. D-glycero-D-manno-heptose 7-phosphate aldose-ketose-isomerase (EC 5.3.1.28), encoded by PP_1323.
- 2,3,2'3'-Tetrakis(3-hydroxytetradecanoyl)-D-glucosaminyl-1,6-beta-D-glucosamine 1,4'-bisphosphate + Undecaprenyl phosphate alpha-L-Ara4N <-> di-trans,poly-cis-Undecaprenyl phosphate + Lipid IIA in the system. 4-amino-4-deoxy-alpha-L-arabinopyranosyl ditrans,octacis-undecaprenyl phosphate:lipid IVA 4-amino-4-deoxy-beta-L-arabinopyranosyltransferase (EC 2.4.2.43), encoded by PP_0033.
- UDP-N-acetyl-alpha-D-glucosamine + di-trans,poly-cis-Undecaprenyl phosphate <-> UMP + N-Acetyl-D-glucosaminyldiphosphoundecaprenol in the system. UDP-N-acetyl-D-glucosamine:undecaprenyl-phosphate N-acetyl-D-glucosamine phosphotransferase (EC 2.7.8.33), encoded by PP_1804.
- UDP-glucose + di-trans,poly-cis-Undecaprenyl phosphate <-> UMP + alpha-D-Glucopyranosyl-diphospho-ditrans,octacis-undecaprenol in the system. UDP-glucose:ditrans,octacis-undecaprenyl-phosphate glucose phosphotransferase (EC 2.7.8.31), encoded by PP_3142.
- Di[3-deoxy-D-manno-octulosonyl]-lipid IV(A) + Undecaprenyl phosphate alpha-L-Ara4N <-> di-trans,poly-cis-Undecaprenyl phosphate + alpha-Kdo-(2->4)-alpha-Kdo-(2->6)-[4-P-L-Ara4N]-lipid IVA in the system. 4-amino-4-deoxy-alpha-L-arabinopyranosyl ditrans,octacis-undecaprenyl phosphate:KDO2-lipid IVA 4-amino-4-deoxy-beta-L-arabinopyranosyltransferase (EC 2.4.2.43), encoded by PP_0033.
- Di[3-deoxy-D-manno-octulosonyl]-lipid A + Undecaprenyl phosphate alpha-L-Ara4N <-> di-trans,poly-cis-Undecaprenyl phosphate + alpha-Kdo-(2->4)-alpha-Kdo-(2->6)-[4-P-L-Ara4N]-lipid A in the system. 4-amino-4-deoxy-alpha-L-arabinopyranosyl ditrans,octacis-undecaprenyl phosphate:KDO2-lipid A 4-amino-4-deoxy-alpha-L-arabinopyranosyltransferase (EC 2.4.2.43), encoded by PP_0033.
- di-trans,poly-cis-Undecaprenyl diphosphate + Di[3-deoxy-D-manno-octulosonyl]-lipid A <-> di-trans,poly-cis-Undecaprenyl phosphate + KDO2-lipid A 1-diphosphate in the system. ditrans,octacis-undecaprenyl-diphosphate:KDO2-lipid-A phosphotransferase (EC 2.7.4.29), encoded by PP_0251.
- NADH + Oxygen + H+ + Cholest-4-en-3-one <-> H2O + NAD+ + (25S)-26-Hydroxycholest-4-en-3-one in the system. cholest-4-en-3-one,NADH:oxygen oxidoreductase (26-hydroxylating) (EC 1.14.13.141), encoded by PP_1950.
- 2 NADH + 2 Oxygen + 2 H+ + 3,7-Dimethylocta-1,6-dien-3-ol <-> 3 H2O + 2 NAD+ + (6E)-8-Oxolinalool in the system. linalool,NADH:oxygen oxidoreductase (8-hydroxylating) (EC 1.14.13.151), encoded by PP_1950.
- Glutaryl-CoA + Electron-transferring flavoprotein <-> Glutaconyl-1-CoA + Reduced electron-transferring flavoprotein in the system. glutaryl-CoA:electron-transfer flavoprotein 2,3-oxidoreductase (EC 1.3.8.6), encoded by PP_0158.
- H2O + tRNA adenine <-> Ammonia + tRNA hypoxanthine in the system. tRNA(adenine34) aminohydrolase (EC 3.5.4.33), encoded by PP_1035.
- ATP + H+ + L-Threonine + HCO3- <-> H2O + Diphosphate + L-Threonylcarbamoyladenylate in the system. ATP:L-threonyl,bicarbonate adenylyltransferase (EC 2.7.7.87), encoded by PP_0070 or PP_4499.
- tRNA adenine + L-Threonylcarbamoyladenylate <-> AMP + N6-L-Threonylcarbamoyladenine in tRNA in the system. L-threonylcarbamoyladenylate:adenine in tRNA N6-L-threonylcarbamoyltransferase (EC 2.3.1.234), encoded by PP_0390.
- Succinyl-CoA + (R)-2-Methylmalate <-> Succinate + (3R)-Citramalyl-CoA in the system. succinyl-CoA:(R)-citramalate CoA-transferase (EC 2.8.3.20), encoded by PP_1475 or PP_0159 or PP_3393 or PP_3001.
- Succinyl-CoA + (R)-Malate <-> Succinate + (R)-Malyl-CoA in the system. succinyl-CoA:(R)-malate CoA-transferase (EC 2.8.3.20), encoded by PP_1475 or PP_0159 or PP_3393 or PP_3001.
- L-Carnitine + 4-Trimethylammoniobutanoyl-CoA <-> 4-Trimethylammoniobutanoate + L-Carnitinyl-CoA in the system. 4-Trimethylammoniobutanoyl-CoA:L-carnitine CoA-transferase (EC 2.8.3.21), encoded by PP_3393.
- L-Carnitine + (E)-4-(Trimethylammonio)but-2-enoyl-CoA <-> (E)-4-(Trimethylammonio)but-2-enoate + L-Carnitinyl-CoA in the system. (E)-4-(trimethylammonio)but-2-enoyl-CoA:L-carnitine CoA-transferase (EC 2.8.3.21), encoded by PP_3393.
- L-Carnitinyl-CoA <-> H2O + (E)-4-(Trimethylammonio)but-2-enoyl-CoA in the system. L-carnitinyl-CoA hydro-lyase [(E)-4-(trimethylammonio)but-2-enoyl-CoA-forming] (EC 4.2.1.149), encoded by PP_4030.
- ATP + alpha-D-Man-(1->2)-alpha-D-Man-(1->2)-alpha-D-Man-(1->3)-alpha-D-Man-(1->3)-[alpha-D-Man-(1->2)-alpha-D-Man-(1->2)-alpha-D-Man-(1->3)-alpha-D-Man-(1->3)]n-alpha-D-Man-(1->3)-alpha-D-Man-(1->3)-alpha-D-GlcNAc-diphospho-ditrans,octacis-undecaprenol <-> ADP + 3-O-Phospho-alpha-D-Man-(1->2)-alpha-D-Man-(1->2)-alpha-D-Man-(1->3)-alpha-D-Man-(1->3)-[alpha-D-Man-(1->2)-alpha-D-Man-(1->2)-alpha-D-Man-(1->3)-alpha-D-Man-(1->3)]n-alpha-D-Man-(1->3)-alpha-D-Man-(1->3)-alpha-D-GlcNAc-diphospho-ditrans,octacis-undecaprenol in the system. ATP:alpha-D-Man-(1->2)-alpha-D-Man-(1->2)-alpha-D-Man-(1->3)-alpha-D-Man-(1->3)-[alpha-D-Man-(1->2)-alpha-D-Man-(1->2)-alpha-D-Man-(1->3)-alpha-D-Man-(1->3)]n-alpha-D-Man-(1->3)-alpha-D-Man-(1->3)-alpha-D-GlcNAc-diphospho-ditrans,octacis-undecaprenol 3-phosphotransferase (EC 2.7.1.181), encoded by PP_1780.
- Sulfoquinovose <-> 6-Deoxy-6-sulfo-D-fructose in the system. 6-deoxy-6-sulfo-D-glucopyranose aldose-ketose-isomerase (EC 5.3.1.31), encoded by PP_1014.
- H2O + 5'-Triphospho-[mRNA] <-> Diphosphate + 5'-Phospho-[mRNA] in the system. 5'-triphospho-[mRNA] diphosphatase (EC 3.6.1.-), encoded by PP_5146.
- NADP+ + L-Allothreonine <-> NADPH + CO2 + H+ + Aminoacetone in the system. L-allo-threonine:NADP+ 3-oxidoreductase (decarboxylating) (EC 1.1.1.381), encoded by PP_0488 or PP_4862 or PP_1274 or PP_0429 or PP_2989.
- ATP + HCO3- <-> ADP + Carboxyphosphate in the system. ATP:HCO3- phosphotransferase (EC 6.3.5.5), encoded by PP_4723 or PP_4724.
- Ammonia + Carboxyphosphate <-> Orthophosphate + Carbamate in the system. R10949 (EC 6.3.5.5), encoded by PP_4723 or PP_4724.
- ATP + L-allo-Isoleucine + Peptidyl-carrier protein <-> Diphosphate + AMP + L-allo-Isoleucyl-[peptidyl-carrier protein] in the system. L-allo-isoleucine:[peptidyl-carrier protein] ligase (AMP-forming) (EC 6.2.1.46), encoded by PP_4243 or PP_4219.
- H2O + NADH <-> AMP + NMNH in the system. NADH phosphohydrolase (EC 3.6.1.22), encoded by PP_4029.
- N1-(5-Phospho-alpha-D-ribosyl)-5,6-dimethylbenzimidazole + Adenosine-GDP-cobinamide <-> GMP + Adenosylcobalamin 5'-phosphate in the system. adenosylcobinamide-GDP:alpha-ribazole adenosylcobinamide-phosphotransferase (EC 2.7.8.26), encoded by PP_1681.
- H2O + Adenosylcobalamin 5'-phosphate <-> Orthophosphate + Cobamide coenzyme in the system. adenosylcobalamin-5'-phosphate phosphohydrolase (EC 3.1.3.73), encoded by PP_1680.
- H2O + Oxygen + (R,S)-Nicotine <-> Hydrogen peroxide + Pseudooxynicotine in the system. nicotine oxidoreductase (EC 1.5.3.-), encoded by PP_4446 or PP_1846 or PP_3172 or PP_3820 or PP_1250 or PP_1252 or PP_1624 or PP_0635 or PP_3868.
- H2O + Nucleoside 3',5'-bisphosphate <-> Orthophosphate + Nucleoside 5'-phosphate in the system. nucleoside-3',5'-bisphosphate 3'-phosphohydrolase (EC 3.1.3.97), encoded by PP_4500.
- Phosphatidylethanolamine + Di[3-deoxy-D-manno-octulosonyl]-lipid A <-> 1,2-Diacyl-sn-glycerol + PEtN-KDO2-lipid A in the system. phosphatidylethanolamine:KDO2-lipid-A 7''-O-ethanolaminephosphotransferase (EC 2.7.8.42), encoded by PP_2579.
- Phosphatidylethanolamine + Di[3-deoxy-D-manno-octulosonyl]-lipid IV(A) <-> 1,2-Diacyl-sn-glycerol + PEtN-KDO2-lipid IV(A) in the system. phosphatidylethanolamine:KDO2-lipid-IV(A) 7''-O-ethanolaminephosphotransferase (EC 2.7.8.42), encoded by PP_2579.
- Reduced FMN + Dimethylallyl phosphate <-> Orthophosphate + Prenylated FMNH2 in the system. dimethylallyl-phosphate:FMNH2 prenyltransferase (EC 2.5.1.129), encoded by PP_0548.
- CTP + 8-Amino-3,8-dideoxy-D-manno-octulosonate <-> Diphosphate + CMP-8-amino-3,8-dideoxy-beta-D-manno-octulosonate in the system. CTP:8-amino-3,8-dideoxy-D-manno-octulosonate cytidylyltransferase (EC 2.7.7.90), encoded by PP_1902.
- Phosphatidylethanolamine + Di[3-deoxy-D-manno-octulosonyl]-lipid A <-> Diacylglycerol + Kdo2-lipid A 1-(2-aminoethyl diphosphate) in the system. phosphatidylethanolamine:Kdo2-lipid-A ethanolaminephosphotransferase (EC 2.7.8.43), encoded by PP_4592 or PP_0024.
- Phosphatidylethanolamine + Di[3-deoxy-D-manno-octulosonyl]-lipid A <-> Diacylglycerol + Kdo2-lipid A 4'-(2-aminoethyl diphosphate) in the system. phosphatidylethanolamine:Kdo2-lipid-A ethanolaminephosphotransferase (EC 2.7.8.43), encoded by PP_4592 or PP_0024.
- Phosphatidylethanolamine + Kdo2-lipid A 1-(2-aminoethyl diphosphate) <-> Diacylglycerol + Kdo2-lipid A 1,4'-bis(2-aminoethyl diphosphate) in the system. phosphatidylethanolamine:Kdo2-lipid-A-1-(2-aminoethyl diphosphate) ethanolaminephosphotransferase (EC 2.7.8.43), encoded by PP_4592 or PP_0024.
- ATP + 4-Hydroxybenzoate <-> Diphosphate + 4-Hydroxybenzoyl adenylate in the system. ATP:4-hydroxybenzoate adenylyltransferase (EC 2.7.7.98), encoded by PP_4243.
- 2 H+ + 2 Reduced ferredoxin <-> 2 Oxidized ferredoxin + Hydrogen in the system. hydrogen:ferredoxin oxidoreductase; (EC 1.12.7.2, 1.12.99.-), encoded by PP_4120.
- H2O + L-Glutamate + 2 Oxidized ferredoxin <-> Ammonia + 2-Oxoglutarate + 2 H+ + 2 Reduced ferredoxin in the system. L-glutamate:ferredoxin oxidoreductase (deaminating) (EC 1.4.7.1), encoded by PP_5076.
- 2-Oxoglutarate + (2S,3S)-3-Methylphenylalanine <-> L-Glutamate + (3S)-2-Oxo-3-phenylbutanoate in the system. (2S,3S)-3-methylphenylalanine:2-oxoglutarate aminotransferase (EC 2.6.1.57, 2.6.1.107), encoded by PP_1972 or PP_3590.
- Oxygen + 4 H+ + 4 Ferrocytochrome c <-> 2 H2O + 4 Ferricytochrome c in the system. Ferrocytochrome-c:oxygen oxidoreductase (EC 1.7.2.1, 1.9.3.1), encoded by PP_0106 or PP_0104 or PP_0813 or PP_0103 or PP_0814.
- H2O + Nitrite + 2 Ferricytochrome c <-> 2 H+ + 2 Ferrocytochrome c + Nitrate in the system. nitrite:(acceptor) oxidoreductase (EC 1.7.99.4), encoded by PP_2185 or PP_1703 or PP_0489.
- AMP + 2 Ferricytochrome c + Selenite <-> 2 Ferrocytochrome c + Adenylylselenate in the system. AMP,sulfite:(acceptor) oxidoreductase (EC 1.8.99.2), encoded by PP_0205.
- 2 Ferricytochrome c + 2-Propyn-1-ol <-> 2 H+ + 2 Ferrocytochrome c + 2-Propynal in the system. 2-propyn-1-ol:cytochrome-c oxidoreductase (EC 1.1.2.8), encoded by PP_2679 or PP_2674.
- H2O + NAD+ + 2-Propynal <-> NADH + H+ + Propynoate in the system. 2-Propyn-1-al:NAD+ oxidoreductase (EC 1.2.1.3), encoded by PP_2487 or PP_3646 or PP_1948 or PP_0708 or PP_5372 or PP_2694 or PP_5120 or PP_5258.
- ATP + Adenylylselenate <-> ADP + 3'-Phosphoadenylylselenate in the system. ATP:adenylylsulfate 3'-phosphotransferase (EC 2.7.1.25), encoded by PP_1304.
- ATP + HCO3- + Holo-[carboxylase] <-> ADP + Orthophosphate + Carboxybiotin-carboxyl-carrier protein in the system. biotin-carboxyl-carrier-protein:carbon-dioxide ligase (ADP-forming) (EC 6.3.4.14), encoded by PP_4067 or PP_0558.
- Acetyl-CoA + Carboxybiotin-carboxyl-carrier protein <-> Malonyl-CoA + Holo-[carboxylase] in the system. carboxybiotin-carboxyl-carrier-protein:acetyl-CoA carboxytransferase (EC 6.4.1.2), encoded by PP_1607 or PP_1996.

Genes: PP_4120, PP_1403, PP_0106, PP_0104, PP_0813, PP_0103, PP_0814, PP_3819, PP_0100, PP_0261, PP_4500, PP_1251, PP_2925, PP_0751, PP_4456, PP_1464, PP_1751, PP_5351, PP_1022, PP_4042, PP_0205, PP_2185, PP_1703, PP_0489, PP_2783, PP_4038, PP_4037, PP_5366, PP_4187, PP_4404, PP_0555, PP_4402, PP_0554, PP_0339, PP_1914, PP_1946, PP_1953, PP_3926, PP_3073, PP_2784, PP_1951, PP_1803, PP_0918, PP_2986, PP_4119, PP_4121, PP_4122, PP_2183, PP_4123, PP_2184, PP_4124, PP_4125, PP_4126, PP_4127, PP_4128, PP_4129, PP_2230, PP_4130, PP_4131, PP_2228, PP_0659, PP_2487, PP_3646, PP_1948, PP_0708, PP_5372, PP_2694, PP_5120, PP_5258, PP_1785, PP_3129, PP_0501, PP_4680, PP_1157, PP_3365, PP_4679, PP_5118, PP_4907, PP_4655, PP_4656, PP_2518, PP_4571, PP_1654, PP_1113, PP_3720, PP_2789, PP_1644, PP_0833, PP_4005, PP_3535, PP_4659, PP_2932, PP_0130, PP_4897, PP_1950, PP_4067, PP_0558, PP_1607, PP_1996, PP_4678, PP_3492, PP_2216, PP_4967, PP_2652, PP_5210, PP_2962, PP_4760, PP_2988, PP_0072, PP_1720, PP_2953, PP_2528, PP_1304, PP_4594, PP_4976, PP_2679, PP_2674, PP_3282, PP_3755, PP_3284, PP_4030, PP_3491, PP_1412, PP_3732, PP_1845, PP_0402, PP_0563, PP_4959, PP_1494, PP_3761, PP_1411, PP_2097, PP_0129, PP_3932, PP_0798, PP_3348, PP_0216, PP_2413, PP_2505, PP_4405, PP_3242, PP_1155, PP_4670, PP_3711, PP_3452, PP_0369, PP_4824, PP_4991, PP_5320, PP_1012, PP_2557, PP_0901, PP_2403, PP_3663, PP_3454, PP_0271, PP_3730, PP_1181, PP_0246, PP_1438, PP_4363, PP_4988, PP_1875, PP_4503, PP_5383, PP_3758, PP_4157, PP_2459, PP_1804, PP_2368, PP_3671, PP_3120, PP_1955, PP_1983, PP_1144, PP_1761, PP_3319, PP_0386, PP_1154, PP_2258, PP_3182, PP_0337, PP_0672, PP_3581, PP_0218, PP_5263, PP_0914, PP_0131, PP_3672, PP_3435, PP_0165, PP_1520, PP_1912, PP_0391, PP_0058, PP_1844, PP_0923, PP_0394, PP_4697, PP_0812, PP_5270, PP_4434, PP_3596, PP_4311, PP_4346, PP_1608, PP_3142, PP_5011, PP_1987, PP_4928, PP_1323, PP_0033, PP_0158, PP_5076, PP_1035, PP_0070, PP_4499, PP_2592, PP_2416, PP_4687, PP_1475, PP_0159, PP_3393, PP_3001, PP_0390, PP_1197, PP_1780, PP_1014, PP_0734, PP_1827, PP_5146, PP_1972, PP_3590, PP_0488, PP_4862, PP_1274, PP_0429, PP_2989, PP_1735, PP_4723, PP_4724, PP_4243, PP_4219, PP_5303, PP_2247, PP_4029, PP_1680, PP_1681, PP_4446, PP_1846, PP_3172, PP_3820, PP_1250, PP_1252, PP_1624, PP_0635, PP_3868, PP_0251, PP_2579, PP_0548, PP_1902, PP_2827, PP_3606, PP_1529, PP_0842, PP_2435, PP_4350, PP_4006, PP_4592, PP_0024